Alternate Carbon Metabolism in an organism or community that the file does not name
Subsystem of M4_S151.asm1 (Gibbons-Lab/2023_cdiff_venturelli), a genome-scale metabolic model of an organism or community that the file does not name. It holds 68 reactions and 71 genes.
The model file names no subsystems; reactions are grouped by the subsystem or pathway that their identifiers have in BiGG, VMH, KEGG or MetaCyc, so a group may be only a fragment of its pathway.

1. Arbutin 6-phosphate glucohydrolase, EC 3.2.1.86
   Arbutin 6-phosphate + H2O => D-Glucose 6-phosphate + Hydroquinone  (cytosol)
   Genes: M4_S151_k141_23_12 or M4_S151_k141_35_11 or (M4_S151_k141_23_12 and M4_S151_k141_8_37)

2. Phosphoglucomutase, EC 5.4.2.2, 5.4.2.5, 5.4.2.8
   D-Glucose 1-phosphate <=> D-Glucose 6-phosphate  (cytosol)
   Genes: M4_S151_k141_8_12

3. Acetyl-CoA:acetoacetyl-CoA transferase, EC 2.8.3.8, 2.8.3.9
   Acetoacetate + Acetyl-CoA => Acetoacetyl-CoA + Acetate  (cytosol)
   Genes: M4_S151_k141_53_43 and M4_S151_k141_53_44

4. N-acetylmuramate 6-phosphate hydrolase, EC 4.2.1.126
   N-acetylmuramate 6-phosphate + H2O => N-Acetyl-D-glucosamine 6-phosphate + D-Lactate  (cytosol)
   Genes: M4_S151_k141_23_65

5. N-acetylglucosamine-6-phosphate deacetylase, EC 3.5.1.25
   N-Acetyl-D-glucosamine 6-phosphate + H2O => Acetate + D-Glucosamine 6-phosphate  (cytosol)
   Genes: M4_S151_k141_46_38 or M4_S151_k141_69_25

6. Glucosamine-6-phosphate deaminase, EC 3.5.99.6
   D-Glucosamine 6-phosphate + H2O => D-Fructose 6-phosphate + Ammonium  (cytosol)
   Genes: M4_S151_k141_69_24

7. D-fructose 6-phosphate phosphatase
   D-Fructose 6-phosphate + H2O => D-Fructose + Phosphate  (cytosol)
   Genes: M4_S151_k141_16_23 or M4_S151_k141_53_369

8. Hexokinase (D-fructose:ATP), EC 2.7.1.1, 2.7.1.4
   ATP + D-Fructose => ADP + D-Fructose 6-phosphate + H+  (cytosol)
   Genes: M4_S151_k141_73_179

9. Mannitol-1-phosphate 5-dehydrogenase, EC 1.1.1.17
   D-Mannitol 1-phosphate + NAD+ <=> D-Fructose 6-phosphate + H+ + NADH  (cytosol)
   Genes: M4_S151_k141_53_397

10. Mannose-6-phosphate isomerase, EC 5.3.1.8
   D-Mannose 6-phosphate <=> D-Fructose 6-phosphate  (cytosol)
   Genes: M4_S151_k141_53_232

11. Sorbitol-6-phosphate dehydrogenase, EC 1.1.1.140
   NAD+ + D-Sorbitol 6-phosphate <=> D-Fructose 6-phosphate + H+ + NADH  (cytosol)
   Genes: M4_S151_k141_21_146

12. Xylose isomerase, EC 5.3.1.5
   D-Glucose <=> D-Fructose  (cytosol)
   Genes: M4_S151_k141_23_48 or M4_S151_k141_65_48

13. N-acetylmannosamine 6-phosphate epimerase, EC 5.1.3.9
   N-Acetyl-D-mannosamine 6-phosphate <=> N-Acetyl-D-glucosamine 6-phosphate  (cytosol)
   Genes: M4_S151_k141_76_172

14. N-Acetylneuraminate lyase, EC 4.1.3.3
   N-Acetylneuraminate => N-Acetyl-D-mannosamine + Pyruvate  (cytosol)
   Genes: M4_S151_k141_76_171

15. N-acetyl-D-mannosamine kinase, EC 2.7.1.60
   N-Acetyl-D-mannosamine + ATP => N-Acetyl-D-mannosamine 6-phosphate + ADP + H+  (cytosol)
   Genes: M4_S151_k141_76_121

16. Adenosine hydrolase, EC 3.2.2.1, 3.2.2.7, 3.2.2.8
   Adenosine + H2O => Adenine + D-Ribose  (cytosol)
   Genes: M4_S151_k141_73_50

17. Ribokinase, EC 2.7.1.15
   ATP + D-Ribose => ADP + H+ + Alpha-D-Ribose 5-phosphate  (cytosol)
   Genes: M4_S151_k141_71_93

18. Phosphopentomutase, EC 5.4.2.2, 5.4.2.7
   Alpha-D-Ribose 1-phosphate <=> Alpha-D-Ribose 5-phosphate  (cytosol)
   Genes: M4_S151_k141_9_271

19. Ribose 5-phosphate phosphatase
   H2O + Alpha-D-Ribose 5-phosphate => Phosphate + D-Ribose  (cytosol)
   Genes: M4_S151_k141_16_23 or M4_S151_k141_53_369

20. Alcohol dehydrogenase (glycerol), EC 1.1.1.21, 1.1.1.72
   D-Glyceraldehyde + H+ + NADH <=> Glycerol + NAD+  (cytosol)
   Genes: M4_S151_k141_23_104 or M4_S151_k141_23_136 or M4_S151_k141_63_20 or M4_S151_k141_71_68 or M4_S151_k141_7_4

21. Aldehyde dehydrogenase (butanal, NAD)
   Butanal + H2O + NAD+ => Butyrate (n-C4:0) + 2 H+ + NADH  (cytosol)

22. Acetyl-CoA:butyrate-CoA transferase, EC 2.8.3.8
   Acetyl-CoA + Butyrate (n-C4:0) => Acetate + Butanoyl-CoA  (cytosol)
   Genes: M4_S151_k141_53_43 and M4_S151_k141_53_44

23. Altronate hydrolase, EC 4.2.1.7
   D-Altronate => 2-Dehydro-3-deoxy-D-gluconate + H2O  (cytosol)
   Genes: M4_S151_k141_23_108 or M4_S151_k141_8_27

24. 2-dehydro-3-deoxygluconokinase, EC 2.7.1.178, 2.7.1.45
   2-Dehydro-3-deoxy-D-gluconate + ATP => 2-Dehydro-3-deoxy-D-gluconate 6-phosphate + ADP + H+  (cytosol)
   Genes: M4_S151_k141_67_52

25. L-ascorbate 6-phosphate lactonase, EC 3.1.1.-
   L-ascorbate-6-phosphate + H2O => 3-keto-L-gulonate-6-phosphate + H+  (cytosol)

26. 3-keto-L-gulonate 6-phosphate decarboxylase, EC 4.1.1.85
   3-keto-L-gulonate-6-phosphate + H+ => CO2 + L-Xylulose 5-phosphate  (cytosol)

27. L-xylulose 5-phosphate 3-epimerase, EC 5.-.-.-, 5.1.3.22
   L-Xylulose 5-phosphate => L-Ribulose 5-phosphate  (cytosol)

28. L-ribulose-phosphate 4-epimerase, EC 5.1.3.4
   L-Ribulose 5-phosphate <=> D-Xylulose 5-phosphate  (cytosol)
   Genes: M4_S151_k141_76_207

29. 6-phospho-beta-glucosidase
   6-Phospho-beta-D-glucosyl-(1,4)-D-glucose + H2O => D-Glucose 6-phosphate + D-Glucose  (cytosol)
   Genes: M4_S151_k141_23_12

30. 3,5-cyclic-nucleotide phosphodiesterase
   Cyclic diguanosine monophosphate + H2O => 5-Phosphoguanylyl(3->5)guanosine + H+  (cytosol)
   Genes: M4_S151_k141_15_20 or M4_S151_k141_21_135 or M4_S151_k141_52_10 or M4_S151_k141_53_57 or M4_S151_k141_9_24

31. Diacetylchitobiose-6-phosphate hydrolase
   Diacetylchitobiose-6-phosphate + H2O => N-Acetyl-D-glucosamine 6-phosphate + N-Acetyl-D-glucosamine  (cytosol)
   Genes: M4_S151_k141_8_36

32. 2,4-dihydroxyhept-2-ene-1,7-dioic acid aldolase, EC 4.1.2.52
   2,4-Dihydroxyhept-2-enedioate => Pyruvate + Succinic semialdehyde  (cytosol)

33. Deoxyribokinase, EC 2.7.1.15
   ATP + Deoxyribose => 2-Deoxy-D-ribose 5-phosphate + ADP + H+  (cytosol)
   Genes: M4_S151_k141_71_93

34. Deoxyribose-phosphate aldolase, EC 4.1.2.4
   2-Deoxy-D-ribose 5-phosphate => Acetaldehyde + Glyceraldehyde 3-phosphate  (cytosol)
   Genes: M4_S151_k141_15_138

35. Aldehyde dehydrogenase (acetaldehyde, NAD), EC 1.2.1.3, 1.2.1.5
   Acetaldehyde + H2O + NAD+ => Acetate + 2 H+ + NADH  (cytosol)
   Genes: M4_S151_k141_76_134

36. Tagatose-bisphosphate aldolase, EC 4.1.2.40
   D-Tagatose 1,6-biphosphate <=> Dihydroxyacetone phosphate + Glyceraldehyde 3-phosphate  (cytosol)
   Genes: M4_S151_k141_23_32 or M4_S151_k141_46_33

37. L-fuculose 1-phosphate aldolase, EC 4.1.2.17
   L-Fuculose 1-phosphate <=> Dihydroxyacetone phosphate + L-Lactaldehyde  (cytosol)
   Genes: M4_S151_k141_50_27 or M4_S151_k141_76_206

38. Lactaldehyde dehydrogenase, EC 1.2.1.22
   H2O + L-Lactaldehyde + NAD+ => 2 H+ + L-Lactate + NADH  (cytosol)
   Genes: M4_S151_k141_76_134

39. Lacaldehyde reductase (S-propane-1,2-diol forming), EC 1.1.1.77
   H+ + L-Lactaldehyde + NADH <=> (S)-Propane-1,2-diol + NAD+  (cytosol)
   Genes: M4_S151_k141_71_68

40. D-fructose 1-phosphate phosphatase
   D-Fructose 1-phosphate + H2O => D-Fructose + Phosphate  (cytosol)
   Genes: M4_S151_k141_16_23 or M4_S151_k141_53_369

41. Fructose-1-phosphate kinase, EC 2.7.1.56
   ATP + D-Fructose 1-phosphate => ADP + D-Fructose 1,6-bisphosphate + H+  (cytosol)
   Genes: M4_S151_k141_76_199

42. Glycerol-3-phosphatase, EC 3.1.3.2, 3.1.3.21
   Glycerol 3-phosphate + H2O => Glycerol + Phosphate  (cytosol)
   Genes: M4_S151_k141_16_23

43. Gamma-glutamyl-gamma-aminobutyric acid hydrolase, EC 3.5.1.94
   Gamma-glutamyl-gamma aminobutyric acid + H2O => 4-Aminobutanoate + L-Glutamate  (cytosol)
   Genes: M4_S151_k141_9_306

44. Gamma glutamyl putrescine synthase, EC 6.3.1.11
   ATP + L-Glutamate + Putrescine => ADP + Gamma-glutamyl-putrescine + H+ + Phosphate  (cytosol)

45. Gamma glutamyl putrescine oxidase
   Gamma-glutamyl-putrescine + H2O + O2 => Gamma-glutamyl-gamma-butyraldehyde + Hydrogen peroxide + Ammonium  (cytosol)

46. Galactitol-1-phosphate dehydrogenase, EC 1.1.1.251
   Galactitol 1-phosphate + NAD+ <=> H+ + NADH + D-Tagatose 6-phosphate  (cytosol)
   Genes: M4_S151_k141_53_404

47. Phosphofructokinase, EC 2.7.1.11, 2.7.1.144, 2.7.1.56
   ATP + D-Tagatose 6-phosphate => ADP + H+ + D-Tagatose 1,6-biphosphate  (cytosol)
   Genes: M4_S151_k141_46_36

48. 2-O-alpha-mannosyl-6-phosphate-D-glycerate hydrolase, EC 3.2.1.170
   H2O + 2(alpha-D-Mannosyl-6-phosphate)-D-glycerate => (R)-Glycerate + D-Mannose 6-phosphate  (cytosol)
   Genes: M4_S151_k141_23_22 or M4_S151_k141_53_154

49. Tartronate semialdehyde reductase, EC 1.1.1.60
   2-Hydroxy-3-oxopropanoate + H+ + NADH <=> (R)-Glycerate + NAD+  (cytosol)
   Genes: M4_S151_k141_7_34

50. Mannose 6-phosphate phosphatase
   H2O + D-Mannose 6-phosphate => D-Mannose + Phosphate  (cytosol)
   Genes: M4_S151_k141_16_23 or M4_S151_k141_53_369

51. Hexokinase (D-mannose:ATP), EC 2.7.1.1, 2.7.1.7
   ATP + D-Mannose => ADP + H+ + D-Mannose 6-phosphate  (cytosol)
   Genes: M4_S151_k141_76_167

52. Phosphomannomutase, EC 5.4.2.8
   D-Mannose 1-phosphate <=> D-Mannose 6-phosphate  (cytosol)
   Genes: M4_S151_k141_16_7

53. Maltodextrin phosphorylase (maltohexaose), EC 2.4.1.1
   Maltohexaose + Phosphate <=> D-Glucose 1-phosphate + Maltopentaose  (cytosol)

54. UDPglucose--hexose-1-phosphate uridylyltransferase, EC 2.7.7.12
   Alpha-D-Galactose 1-phosphate + UDPglucose <=> D-Glucose 1-phosphate + UDPgalactose  (cytosol)
   Genes: M4_S151_k141_9_166

55. UDPglucose 4-epimerase, EC 5.1.3.2
   UDPglucose <=> UDPgalactose  (cytosol)
   Genes: M4_S151_k141_16_18 or M4_S151_k141_53_6

56. Maltooligosyltrehalose synthase (maltopentaose)
   Maltopentaose => Maltotriosyltrehalose  (cytosol)

57. Maltooligosyltrehalose trehalohydrolase (maltotriosyltrehalose)
   H2O + Maltotriosyltrehalose => Maltotriose + Trehalose  (cytosol)

58. Maltodextrin glucosidase (maltotriose), EC 3.2.1.20
   H2O + Maltotriose => D-Glucose + Maltose  (cytosol)
   Genes: M4_S151_k141_23_41

59. TREP
   Phosphate + Trehalose => D-Glucose 1-phosphate + D-Glucose  (cytosol)
   Genes: M4_S151_k141_35_26

60. 2-Oxobutanoate formate lyase, EC 2.3.1.54
   2-Oxobutanoate + CoA => Formate + Propanoyl-CoA  (cytosol)
   Genes: M4_S151_k141_21_136 or M4_S151_k141_21_137 or M4_S151_k141_34_109 or M4_S151_k141_34_110 or M4_S151_k141_9_377

61. Phosphate acetyltransferase, EC 2.3.1.222, 2.3.1.8
   Phosphate + Propanoyl-CoA => CoA + Propanoyl phosphate  (cytosol)
   Genes: M4_S151_k141_53_38

62. Phosphoglycolate phosphatase, EC 3.1.3.18
   2-Phosphoglycolate + H2O => Glycolate + Phosphate  (cytosol)
   Genes: M4_S151_k141_67_16

63. Glycolate oxidase
   Glycolate + Menaquinone 8 => Glyoxylate + Menaquinol 8  (cytosol)
   Genes: M4_S151_k141_9_322

64. Sucrose hydrolyzing enzyme, EC 2.4.1.10, 2.4.1.4, 2.4.1.9, 3.2.1.10, 3.2.1.20, 3.2.1.26, 3.2.1.48
   H2O + Sucrose => D-Fructose + D-Glucose  (cytosol)
   Genes: M4_S151_k141_73_178

65. Tagaturonate reductase, EC 1.1.1.58
   D-Altronate + NAD+ <=> H+ + NADH + D-Tagaturonate  (cytosol)

66. Trehalose-6-phosphate hydrolase, EC 3.2.1.122, 3.2.1.93
   H2O + Alpha,alpha'-Trehalose 6-phosphate => D-Glucose 6-phosphate + D-Glucose  (cytosol)
   Genes: M4_S151_k141_23_16

67. Xylose isomerase, EC 5.3.1.5
   D-Xylose <=> D-Xylulose  (cytosol)
   Genes: M4_S151_k141_23_48 or M4_S151_k141_53_10

68. Xylulokinase, EC 2.7.1.17
   ATP + D-Xylulose => ADP + H+ + D-Xylulose 5-phosphate  (cytosol)
   Genes: M4_S151_k141_23_47

Genes: M4_S151_k141_23_12, M4_S151_k141_35_11, M4_S151_k141_8_37, M4_S151_k141_53_43, M4_S151_k141_53_44, M4_S151_k141_23_65, M4_S151_k141_76_171, M4_S151_k141_73_50, M4_S151_k141_46_38, M4_S151_k141_69_25, M4_S151_k141_23_104, M4_S151_k141_23_136, M4_S151_k141_63_20, M4_S151_k141_71_68, M4_S151_k141_7_4, M4_S151_k141_76_134, M4_S151_k141_23_108, M4_S151_k141_8_27, M4_S151_k141_76_172, M4_S151_k141_76_121, M4_S151_k141_15_20, M4_S151_k141_21_135, M4_S151_k141_52_10, M4_S151_k141_53_57, M4_S151_k141_9_24, M4_S151_k141_8_36, M4_S151_k141_67_52, M4_S151_k141_71_93, M4_S151_k141_15_138, M4_S151_k141_16_23, M4_S151_k141_53_369, M4_S151_k141_50_27, M4_S151_k141_76_206, M4_S151_k141_76_199, M4_S151_k141_69_24, M4_S151_k141_9_306, M4_S151_k141_53_404, M4_S151_k141_9_322, M4_S151_k141_76_167, M4_S151_k141_73_179, M4_S151_k141_53_397, M4_S151_k141_53_232, M4_S151_k141_23_22, M4_S151_k141_53_154, M4_S151_k141_23_41, M4_S151_k141_21_136, M4_S151_k141_21_137, M4_S151_k141_34_109, M4_S151_k141_34_110, M4_S151_k141_9_377, M4_S151_k141_46_36, M4_S151_k141_67_16, M4_S151_k141_8_12, M4_S151_k141_16_7, M4_S151_k141_9_271, M4_S151_k141_53_38, M4_S151_k141_76_207, M4_S151_k141_21_146, M4_S151_k141_73_178, M4_S151_k141_23_32, M4_S151_k141_46_33, M4_S151_k141_23_16, M4_S151_k141_35_26, M4_S151_k141_7_34, M4_S151_k141_16_18, M4_S151_k141_53_6, M4_S151_k141_9_166, M4_S151_k141_23_48, M4_S151_k141_53_10, M4_S151_k141_65_48, M4_S151_k141_23_47